One subsystem of 29382.24 (emmamglass/PATHGENN), a genome-scale metabolic model of Staphylococcus cohnii: 4 reactions and 1 gene.
The model file names no subsystems; reactions are grouped by the subsystem or pathway that their identifiers have in BiGG, VMH, KEGG or MetaCyc, so a group may be only a fragment of its pathway.
Gene identifiers with a prefix, such as cbb:CLD_2374, appear to be sequence matches in KEGG and can belong to other species.

1. Glycochenodeoxycholate amidohydrolase, EC 3.5.1.24
   Glycochenodeoxycholate + H2O ⇌ Chenodiol + Glycine  (cytosol)
   Genes: cbb:CLD_2374

2. Glycocholate amidohydrolase, EC 3.5.1.24
   Glycocholate + H2O ⇌ Cholate + Glycine  (cytosol)
   Genes: cbb:CLD_2374

3. Taurocholate amidohydrolase, EC 3.5.1.24
   Taurocholate + H2O ⇌ Taurine + Cholate  (cytosol)
   Genes: cbb:CLD_2374

4. chenodeoxycholoyltaurine amidohydrolase, EC 3.5.1.24, 3.5.1.74
   Taurochenodeoxycholate + H2O ⇌ Taurine + Chenodiol  (cytosol)
   Genes: cbb:CLD_2374

Subsystem: Primary bile acid biosynthesis